MegaModel for ASV00044;seqs=695095;samples=947 from 1 members (ModelSEED/MicrobiomeNotebooks): Cell Envelope Biosynthesis
Organism: Ruminococcus sp. 5_1_39BFAA
44 reactions and 30 genes.
The model file names no subsystems; reactions are grouped by the subsystem or pathway that their identifiers have in BiGG, VMH, KEGG or MetaCyc, so a group may be only a fragment of its pathway.

reaction | equation | compartment | EC | gene rule | PMID
3-oxoacyl-[acyl-carrier-protein] reductase (n-C4:0) | Acetoacetyl-ACP + H+ + NADPH <-> (3R)-3-Hydroxyacyl-[acyl-carrier protein] + NADP+ | cytosol | 1.1.1.100 | 457412.4.peg.1397 or 457412.4.peg.2033 or 457412.4.peg.3377 or 457412.4.peg.583 or 457412.4.peg.690 or 457412.4.peg.898 | -
3-hydroxyacyl-[acyl-carrier-protein] dehydratase (n-C4:0) | (3R)-3-Hydroxyacyl-[acyl-carrier protein] -> But-2-enoyl-[acyl-carrier protein] + H2O | cytosol | 4.2.1.59 | 457412.4.peg.687 | -
3-oxoacyl-[acyl-carrier-protein] synthase (n-C10:0) | Malonyl-[acyl-carrier protein] + Octanoyl-ACP (n-C8:0ACP) + H+ -> CO2 + 3-Oxodecanoyl-[acyl-carrier protein] + acyl carrier protein | cytosol | 2.3.1.41 | 457412.4.peg.689 | -
3-oxoacyl-[acyl-carrier-protein] reductase (n-C10:0) | 3-Oxodecanoyl-[acyl-carrier protein] + H+ + NADPH <-> (R)-3-Hydroxydecanoyl-[acyl-carrier protein] + NADP+ | cytosol | 1.1.1.100 | 457412.4.peg.1397 or 457412.4.peg.2033 or 457412.4.peg.3377 or 457412.4.peg.583 or 457412.4.peg.690 or 457412.4.peg.898 | -
3-hydroxyacyl-[acyl-carrier-protein] dehydratase (n-C10:0) | (R)-3-Hydroxydecanoyl-[acyl-carrier protein] -> trans-Dec-2-enoyl-[acyl-carrier protein] + H2O | cytosol | 4.2.1.59 | 457412.4.peg.687 | -
3-oxoacyl-[acyl-carrier-protein] synthase (n-C12:0) | Decanoyl-ACP (n-C10:0ACP) + H+ + Malonyl-[acyl-carrier protein] -> 3-Oxododecanoyl-[acyl-carrier protein] + acyl carrier protein + CO2 | cytosol | 2.3.1.41 | 457412.4.peg.689 | -
3-oxoacyl-[acyl-carrier-protein] reductase (n-C12:0) | 3-Oxododecanoyl-[acyl-carrier protein] + H+ + NADPH <-> (R)-3-Hydroxydodecanoyl-[acyl-carrier protein] + NADP+ | cytosol | 1.1.1.100 | 457412.4.peg.1397 or 457412.4.peg.2033 or 457412.4.peg.3377 or 457412.4.peg.583 or 457412.4.peg.690 or 457412.4.peg.898 | -
3-hydroxyacyl-[acyl-carrier-protein] dehydratase (n-C12:0) | (R)-3-Hydroxydodecanoyl-[acyl-carrier protein] -> trans-Dodec-2-enoyl-[acyl-carrier protein] + H2O | cytosol | 4.2.1.59 | 457412.4.peg.687 | -
3-oxoacyl-[acyl-carrier-protein] synthase (n-C14:0) | Dodecanoyl-ACP (n-C12:0ACP) + H+ + Malonyl-[acyl-carrier protein] -> 3-Oxotetradecanoyl-[acyl-carrier protein] + acyl carrier protein + CO2 | cytosol | 2.3.1.41 | 457412.4.peg.689 | -
3-oxoacyl-[acyl-carrier-protein] reductase (n-C14:0) | 3-Oxotetradecanoyl-[acyl-carrier protein] + H+ + NADPH <-> (R)-3-Hydroxytetradecanoyl-[acyl-carrier protein] + NADP+ | cytosol | 1.1.1.100 | 457412.4.peg.1397 or 457412.4.peg.2033 or 457412.4.peg.3377 or 457412.4.peg.583 or 457412.4.peg.690 or 457412.4.peg.898 | -
3-hydroxyacyl-[acyl-carrier-protein] dehydratase (n-C14:0) | (R)-3-Hydroxytetradecanoyl-[acyl-carrier protein] -> trans-Tetradec-2-enoyl-[acyl-carrier protein] + H2O | cytosol | 4.2.1.59 | 457412.4.peg.687 | -
3-oxoacyl-[acyl-carrier-protein] synthase (n-C16:0) | Myristoyl-ACP (n-C14:0ACP) + H+ + Malonyl-[acyl-carrier protein] -> 3-Oxohexadecanoyl-[acyl-carrier protein] + acyl carrier protein + CO2 | cytosol | 2.3.1.41 | 457412.4.peg.689 | -
3-oxoacyl-[acyl-carrier-protein] reductase (n-C16:0) | 3-Oxohexadecanoyl-[acyl-carrier protein] + H+ + NADPH <-> R-3-hydroxypalmitoyl-[acyl-carrier protein] + NADP+ | cytosol | 1.1.1.100 | 457412.4.peg.1397 or 457412.4.peg.2033 or 457412.4.peg.3377 or 457412.4.peg.583 or 457412.4.peg.690 or 457412.4.peg.898 | -
3-hydroxyacyl-[acyl-carrier-protein] dehydratase (n-C16:0) | R-3-hydroxypalmitoyl-[acyl-carrier protein] -> trans-Hexadec-2-enoyl-[acyl-carrier protein] + H2O | cytosol | 4.2.1.59 | 457412.4.peg.687 | -
3-oxoacyl-[acyl-carrier-protein] synthase (n-C18:0) | Palmitoyl-ACP (n-C16:0ACP) + H+ + Malonyl-[acyl-carrier protein] -> 3-Oxooctadecanoyl-[acyl-carrier protein] + acyl carrier protein + CO2 | cytosol | 2.3.1.41 | 457412.4.peg.689 | -
3-oxoacyl-[acyl-carrier-protein] reductase (n-C18:0) | 3-Oxooctadecanoyl-[acyl-carrier protein] + H+ + NADPH <-> (R)-3-Hydroxyoctadecanoyl-[acyl-carrier protein] + NADP+ | cytosol | 1.1.1.100 | 457412.4.peg.1397 or 457412.4.peg.2033 or 457412.4.peg.3377 or 457412.4.peg.583 or 457412.4.peg.690 or 457412.4.peg.898 | -
3-hydroxyacyl-[acyl-carrier-protein] dehydratase (n-C18:0) | (R)-3-Hydroxyoctadecanoyl-[acyl-carrier protein] -> trans-octadec-2-enoyl-[acyl-carrier protein] + H2O | cytosol | 4.2.1.59 | 457412.4.peg.687 | -
3-oxoacyl-[acyl-carrier-protein] synthase (n-C6:0) | Butyryl-ACP (n-C4:0ACP) + H+ + Malonyl-[acyl-carrier protein] -> 3-Oxohexanoyl-[acyl-carrier protein] + acyl carrier protein + CO2 | cytosol | 2.3.1.41 | 457412.4.peg.689 | -
3-oxoacyl-[acyl-carrier-protein] reductase (n-C6:0) | 3-Oxohexanoyl-[acyl-carrier protein] + H+ + NADPH <-> (R)-3-Hydroxyhexanoyl-[acyl-carrier protein] + NADP+ | cytosol | 1.1.1.100 | 457412.4.peg.1397 or 457412.4.peg.2033 or 457412.4.peg.3377 or 457412.4.peg.583 or 457412.4.peg.690 or 457412.4.peg.898 | -
3-hydroxyacyl-[acyl-carrier-protein] dehydratase (n-C6:0) | (R)-3-Hydroxyhexanoyl-[acyl-carrier protein] -> trans-Hex-2-enoyl-[acyl-carrier protein] + H2O | cytosol | 4.2.1.59 | 457412.4.peg.687 | -
3-oxoacyl-[acyl-carrier-protein] synthase (n-C8:0) | Hexanoyl-ACP (n-C6:0ACP) + H+ + Malonyl-[acyl-carrier protein] -> 3-Oxooctanoyl-[acyl-carrier protein] + acyl carrier protein + CO2 | cytosol | 2.3.1.41 | 457412.4.peg.689 | -
3-oxoacyl-[acyl-carrier-protein] reductase (n-C8:0) | 3-Oxooctanoyl-[acyl-carrier protein] + H+ + NADPH <-> (R)-3-Hydroxyoctanoyl-[acyl-carrier protein] + NADP+ | cytosol | 1.1.1.100 | 457412.4.peg.1397 or 457412.4.peg.2033 or 457412.4.peg.3377 or 457412.4.peg.583 or 457412.4.peg.690 or 457412.4.peg.898 | -
3-hydroxyacyl-[acyl-carrier-protein] dehydratase (n-C8:0) | (R)-3-Hydroxyoctanoyl-[acyl-carrier protein] -> trans-Oct-2-enoyl-[acyl-carrier protein] + H2O | cytosol | 4.2.1.59 | 457412.4.peg.687 | -
glucosamine-1-phosphate N-acetyltransferase | D-Glucosamine 1-phosphate + Acetyl-CoA -> N-Acetyl-D-glucosamine 1-phosphate + CoA + H+ | cytosol | 2.3.1.157 | 457412.4.2975_4_5.peg | -
UDP-N-Acetylglucosamine Diphosphorylase | N-Acetyl-D-glucosamine 1-phosphate + H+ + UTP -> Diphosphate + UDP-N-acetyl-alpha-D-glucosamine(2-) | cytosol | 2.7.7.23 | 457412.4.2975_4_5.peg | -
UDP-N-acetylglucosamine:undecaprenylphosphate N-acetylglucosamine -1-phosphate transferase | UDP-N-acetyl-alpha-D-glucosamine(2-) + Undecaprenyl phosphate -> UMP + Undecaprenyl diphospho N-acetyl-glucosamine | cytosol | 2.7.8.33 | - | -
UDP-N-acetylglucosamine 2-epimerase | UDP-N-acetyl-alpha-D-glucosamine(2-) <-> UDP-N-acetyl-D-mannosamine | cytosol | 5.1.3.14 | - | -
UDP-N-acetylglucosamine-N-acetylmuramyl-(pentapeptide)pyrophosphoryl-undecaprenol N-acetylglucosamine transferase | UDP-N-acetyl-alpha-D-glucosamine(2-) + Undecaprenyl-diphospho-N-acetylmuramoyl-L-alanyl-D-glutamyl-meso-2,6-diaminopimeloyl-D-alanyl-D-alanine -> H+ + Undecaprenyl-diphospho-N-acetylmuramoyl-(N-acetylglucosamine)-L-ala-D-glu-meso-2,6-diaminopimeloyl-D-ala-D-ala + UDP | cytosol | 2.4.1.227 | 457412.4.peg.2616 | -
Glucose-1-Phosphate Thymidylyltransferase | D-Glucose 1-phosphate + dTTP + H+ -> dTDP-glucose(2-) + Diphosphate | cytosol | 2.7.7.24 | 457412.4.peg.2997 or 457412.4.peg.957 | -
DTDPglucose 4, 6-Dehydratase | dTDP-glucose(2-) -> dTDP-4-dehydro-6-deoxy-alpha-D-glucose(2-) + H2O | cytosol | 4.2.1.46 | 457412.4.peg.2998 or 457412.4.peg.954 | -
DTDP-4-Dehydrorhamnose 3, 5-Epimerase | dTDP-4-dehydro-6-deoxy-alpha-D-glucose(2-) -> dTDP-4-dehydro-6-deoxy-L-mannose(2-) | cytosol | 5.1.3.13 | 457412.4.peg.2069 or 457412.4.peg.952 | -
Glutamine-Fructose-6-Phosphate Transaminase | D-Fructose 6-phosphate + L-glutamine -> D-Glucosamine 6-phosphate + L-glutamate | cytosol | 2.6.1.16 | 457412.4.225.peg | -
phosphoglucosamine mutase | D-Glucosamine 1-phosphate <-> D-Glucosamine 6-phosphate | cytosol | 5.4.2.10 | 457412.4.2293_3.peg | -
glutamate racemase | D-Glutamate <-> L-glutamate | cytosol | 5.1.1.3 | 457412.4.3071.peg | -
Mannose-1-Phosphate Guanylyltransferase (GDP) | D-Mannose 1-phosphate + GDP + H+ -> GDP-alpha-D-mannose(2-) + phosphate | cytosol | 2.7.7.22 | 457412.4.peg.944 | -
Myo-Inositol 1-Phosphatase | 1D-myo-inositol 1-phosphate(2-) + H2O -> myo-inositol + phosphate | cytosol | 3.1.3.25 | 457412.4.peg.581 | -
UDP-N-acetylenolpyruvoylglucosamine reductase | H+ + NADPH + UDP-N-acetyl-3-O-(1-carboxyvinyl)-D-glucosamine -> NADP+ + UDP-N-acetylmuramate | cytosol | 1.1.1.158 | 457412.4.peg.2794 | -
UDP-N-acetylmuramoyl-L-alanine synthetase | UDP-N-acetylmuramate + L-alanine + ATP -> ADP + H+ + phosphate + UDP-N-acetylmuramoyl-L-alanine | cytosol | 6.3.2.8 | 457412.4.peg.2599 | -
UDP-N-acetylmuramoyl-L-alanyl-D-glutamate synthetase | UDP-N-acetylmuramoyl-L-alanine + ATP + D-Glutamate -> ADP + H+ + phosphate + UDP-N-acetylmuramoyl-L-alanyl-D-glutamate | cytosol | 6.3.2.9 | 457412.4.peg.2340 | -
UDP-N-acetylmuramoyl-L-alanyl-D-glutamyl-meso-2,6-diaminopimelate synthetase | UDP-N-acetylmuramoyl-L-alanyl-D-glutamate + meso-2,6-Diaminoheptanedioate + ATP -> UDP-N-acetylmuramoyl-L-alanyl-D-gamma-glutamyl-meso-2,6-diaminopimelate + ADP + H+ + phosphate | cytosol | 6.3.2.13 | 457412.4.peg.2320 | -
UDP-N-acetylmuramoyl-L-alanyl-D-glutamyl-meso-2,6-diaminopimeloyl-D-alanyl-D-alanine synthetase | D-Alanyl-D-alanine + ATP + UDP-N-acetylmuramoyl-L-alanyl-D-gamma-glutamyl-meso-2,6-diaminopimelate -> ADP + H+ + phosphate + UDP-N-acetylmuramoyl-L-alanyl-D-glutamyl-meso-2,6-diaminopimeloyl-D-alanyl-D-alanine | cytosol | 6.3.2.15 | 457412.4.peg.1442 | -
phospho-N-acetylmuramoyl-pentapeptide-transferase (meso-2,6-diaminopimelate) | UDP-N-acetylmuramoyl-L-alanyl-D-glutamyl-meso-2,6-diaminopimeloyl-D-alanyl-D-alanine + Undecaprenyl phosphate -> Undecaprenyl-diphospho-N-acetylmuramoyl-L-alanyl-D-glutamyl-meso-2,6-diaminopimeloyl-D-alanyl-D-alanine + UMP | cytosol | 2.7.8.13 | 457412.4.peg.2339 | -
undecaprenyl-diphosphatase | H2O + Undecaprenyl diphosphate -> H+ + phosphate + Undecaprenyl phosphate | cytosol | 3.6.1.27 | 457412.4.peg.2049 or 457412.4.peg.51 | -
UDPgalactopyranose mutase | UDP-D-galactose(2-) -> UDP-D-galacto-1,4-furanose | cytosol | 5.4.99.9 | 457412.4.peg.3014 | -